A KEGG organism pathway
Organism: Bartonella sp. A1379B (Prokaryotes > Bacteria > Alphaproteobacteria > Bartonella)
Genes are placed on KEGG's reference pathway by orthology. The organism may not use every step.

Reaction sequence 1 (genes listed for only part of it)
Step 1: L-Methionine => S-Adenosyl-L-methionine. Orthophosphate + Diphosphate + S-Adenosyl-L-methionine <=> ATP + L-Methionine + H2O (R00177, EC 2.5.1.6). Catalysed by S-adenosylmethionine synthetase: BA1379B_000330.
Step 2: S-Adenosyl-L-methionine => S-Adenosyl-L-homocysteine. Reaction R04858. No gene is listed for this step.
Step 3: S-Adenosyl-L-homocysteine => L-Homocysteine. S-Adenosyl-L-homocysteine + H2O <=> Adenosine + L-Homocysteine (R00192, EC 3.13.2.1). Catalysed by adenosylhomocysteinase: BA1379B_012620.
Step 4: L-Serine + L-Homocysteine => L-Cystathionine. Reaction R01290. No gene is listed for this step.

Further reactions
  5'-Methylthioadenosine => S-Methyl-5-thio-D-ribose 1-phosphate. 5'-Methylthioadenosine + Orthophosphate <=> Adenine + S-Methyl-5-thio-D-ribose 1-phosphate (R01402, EC 2.4.2.28). Catalysed by purine-nucleoside/S-methyl-5'-thioadenosine phosphorylase / adenosine deaminase: BA1379B_009190.
  L-Aspartate => 4-Phospho-L-aspartate. ATP + L-Aspartate <=> ADP + 4-Phospho-L-aspartate (R00480, EC 2.7.2.4). Catalysed by aspartate kinase: BA1379B_002240.
  4-Phospho-L-aspartate => L-Aspartate 4-semialdehyde. L-Aspartate 4-semialdehyde + Orthophosphate + NADP+ <=> 4-Phospho-L-aspartate + NADPH + H+ (R02291, EC 1.2.1.11). Catalysed by aspartate-semialdehyde dehydrogenase: BA1379B_007600.
  2-Oxobutanoate <=> (S)-2-Aminobutanoate. (S)-2-Aminobutanoate + 2-Oxoglutarate <=> 2-Oxobutanoate + L-Glutamate (R10991, EC 2.6.1.42). Catalysed by branched-chain amino acid aminotransferase: BA1379B_006180.
  (S)-2-Aminobutanoate => gamma-L-Glutamyl-L-2-aminobutyrate. ATP + L-Glutamate + (S)-2-Aminobutanoate <=> ADP + Orthophosphate + gamma-L-Glutamyl-L-2-aminobutyrate (R10993, EC 6.3.2.2). Catalysed by glutamate---cysteine ligase: BA1379B_001140.
  3-Sulfino-L-alanine => 3-Sulfinylpyruvate. 3-Sulfino-L-alanine + 2-Oxoglutarate <=> 3-Sulfinylpyruvate + L-Glutamate (R02619, EC 2.6.1.1). Catalysed by aspartate aminotransferase: BA1379B_009030.
  L-Cysteine <=> Mercaptopyruvate. L-Cysteine + 2-Oxoglutarate <=> Mercaptopyruvate + Glutamate (R00896, EC 2.6.1.1). Catalysed by aspartate aminotransferase: BA1379B_009030.
  L-Cysteate <=> 3-Sulfopyruvate. L-Cysteate + 2-Oxoglutarate <=> 3-Sulfopyruvate + L-Glutamate (R02433, EC 2.6.1.1). Catalysed by aspartate aminotransferase: BA1379B_009030.
  L-Serine => Dehydroalanine. L-Serine <=> Dehydroalanine + H2O (R00590, EC 4.3.1.17). Catalysed by L-serine dehydratase: BA1379B_003870.
  (2R)-3-Sulfolactate <=> 3-Sulfopyruvate. (2R)-3-Sulfolactate + NAD+ <=> 3-Sulfopyruvate + NADH + H+ (R07136, EC 1.1.1.37). Catalysed by malate dehydrogenase: BA1379B_012230.

This pathway is Cysteine and methionine metabolism - Bartonella sp. A1379B.
KEGG pathway bara00270
Class: Metabolism > Amino acid metabolism
